One subsystem of Generated from BioCyc Pathway/Genome Database (Guilouf/Stage_IRISA), a genome-scale metabolic model of Bacillus subtilis subsp. subtilis str. 168: 3 reactions and 4 genes.

1. ATP:pyruvate,water phosphotransferase, EC 2.7.9.2
   H2O + pyruvate + ATP → 2 H+ + phosphate + phosphoenolpyruvate + AMP  (CCO-CYTOSOL)
   Genes: yppS [BSU18830]

2. D-fructose 1,6-diphosphatase, EC 3.1.3.11
   fructose 1,6-bisphosphate + H2O → beta-D-fructofuranose 6-phosphate + phosphate  (CCO-CYTOSOL)
   Genes: (glpX [BSU37090]) or (fbp [BSU40190])

3. 3PGAREARR-RXN, EC 5.4.2.12
   2-phospho-D-glycerate ⇌ 3-phospho-D-glycerate  (CCO-CYTOSOL)
   Genes: pgm [BSU33910]

Subsystem: PWY-5484, ANAEROFRUCAT-PWY, GLYCOLYSIS, GLYCOLYSIS-E-D, GLUCONEO-PWY